# One carbon pool by folate - Paenibacillus sp. IHB B 3084
KEGG pathway paih00670
Organism: Paenibacillus sp. IHB B 3084 (Prokaryotes > Bacteria > Bacilli > Paenibacillus)
Derived from the reference map by orthology, which does not show that the pathway is active here.
Class: Metabolism > Metabolism of cofactors and vitamins

## C1-unit interconversion, prokaryotes (module M00140, complete in this genome)
1) Tetrahydrofolate <=> 5,10-Methylenetetrahydrofolate. 5,10-Methylenetetrahydrofolate + Glycine + H2O <=> Tetrahydrofolate + L-Serine (R00945, EC 2.1.2.1). Catalysed by glycine hydroxymethyltransferase: ASL14_14465.
2) 5,10-Methylenetetrahydrofolate <=> 5,10-Methenyltetrahydrofolate. 5,10-Methylenetetrahydrofolate + NADP+ <=> 5,10-Methenyltetrahydrofolate + NADPH (R01220, EC 1.5.1.5). Catalysed by methylenetetrahydrofolate dehydrogenase (NADP+) / methenyltetrahydrofolate cyclohydrolase: ASL14_07160, ASL14_22845.
3) 5,10-Methenyltetrahydrofolate <=> 10-Formyltetrahydrofolate. 5,10-Methenyltetrahydrofolate + H2O <=> 10-Formyltetrahydrofolate + H+ (R01655, EC 3.5.4.9). Catalysed by methylenetetrahydrofolate dehydrogenase (NADP+) / methenyltetrahydrofolate cyclohydrolase: ASL14_07160, ASL14_22845; methenyltetrahydrofolate cyclohydrolase: ASL14_07165.
4) 10-Formyltetrahydrofolate <=> Tetrahydrofolate. Tetrahydrofolate + Formate + ATP <=> ADP + Orthophosphate + 10-Formyltetrahydrofolate (R00943, EC 6.3.4.3). Catalysed by formate--tetrahydrofolate ligase: ASL14_05215.

## Further reactions
  L-Cystathionine => L-Cysteine. L-Cystathionine + H2O <=> L-Cysteine + Ammonia + 2-Oxobutanoate (R01001, EC 4.4.1.1). Catalysed by cystathionine gamma-lyase / homocysteine desulfhydrase: ASL14_00325.
  L-Methionine => S-Adenosyl-L-methionine. Orthophosphate + Diphosphate + S-Adenosyl-L-methionine <=> ATP + L-Methionine + H2O (R00177, EC 2.5.1.6). Catalysed by S-adenosylmethionine synthetase: ASL14_14655.
  5-Methyltetrahydrofolate <=> Tetrahydrofolate. 5-Methyltetrahydrofolate + L-Homocysteine <=> Tetrahydrofolate + L-Methionine (R00946, EC 2.1.1.13). Catalysed by methionine synthase / methylenetetrahydrofolate reductase (NADH): ASL14_22440.
  Tetrahydrofolate <=> 5,10-Methylenetetrahydrofolate. [Protein]-S8-aminomethyldihydrolipoyllysine + Tetrahydrofolate <=> Dihydrolipoylprotein + 5,10-Methylenetetrahydrofolate + Ammonia (R04125, EC 2.1.2.10). Catalysed by glycine cleavage system T protein (aminomethyltransferase): ASL14_19515.
  5,10-Methylenetetrahydrofolate <=> Dihydrofolate. dUMP + 5,10-Methylenetetrahydrofolate <=> Dihydrofolate + dTMP (R02101, EC 2.1.1.45). Catalysed by thymidylate synthase: ASL14_25915.
  Dihydrofolate <=> Tetrahydrofolate. Tetrahydrofolate + NAD+ <=> Dihydrofolate + NADH + H+ (R00936, EC 1.5.1.3). Catalysed by dihydrofolate reductase: ASL14_25910.
  Dihydrofolate <=> Tetrahydrofolate. Tetrahydrofolate + NADP+ <=> Dihydrofolate + NADPH + H+ (R00939, EC 1.5.1.3). Catalysed by dihydrofolate reductase: ASL14_25910.
  5,10-Methylenetetrahydrofolate => 5-Methyltetrahydrofolate. 5-Methyltetrahydrofolate + NAD+ <=> 5,10-Methylenetetrahydrofolate + NADH + H+ (R07168, EC 1.5.1.54). Catalysed by methionine synthase / methylenetetrahydrofolate reductase (NADH): ASL14_22440.
  5,10-Methenyltetrahydrofolate => Folinic acid. Folinic acid <=> 5,10-Methenyltetrahydrofolate + H2O (R02300, EC 2.1.2.10). Catalysed by glycine cleavage system T protein (aminomethyltransferase): ASL14_19515.
  Folinic acid => 5,10-Methenyltetrahydrofolate. ATP + Folinic acid + H+ <=> ADP + Orthophosphate + 5,10-Methenyltetrahydrofolate (R02301, EC 6.3.3.2). Catalysed by 5-formyltetrahydrofolate cyclo-ligase: ASL14_05545.
  5,10-Methenyltetrahydrofolate => Tetrahydrofolate. 5'-Phosphoribosylglycinamide + 5,10-Methenyltetrahydrofolate + H2O <=> 5'-Phosphoribosyl-N-formylglycinamide + Tetrahydrofolate (R04326, EC 2.1.2.2). Catalysed by phosphoribosylglycinamide formyltransferase 1: ASL14_07865.
  10-Formyltetrahydrofolate => Tetrahydrofolate. 10-Formyltetrahydrofolate + H2O <=> Formate + Tetrahydrofolate (R00944, EC 3.5.1.10). Catalysed by formyltetrahydrofolate deformylase: ASL14_04885.
  10-Formyltetrahydrofolate <=> Tetrahydrofolate. 10-Formyltetrahydrofolate + 5'-Phosphoribosylglycinamide <=> Tetrahydrofolate + 5'-Phosphoribosyl-N-formylglycinamide (R04325, EC 2.1.2.2). Catalysed by phosphoribosylglycinamide formyltransferase 1: ASL14_07865.
  10-Formyltetrahydrofolate <=> Tetrahydrofolate. 10-Formyltetrahydrofolate + 1-(5'-Phosphoribosyl)-5-amino-4-imidazolecarboxamide <=> Tetrahydrofolate + 1-(5'-Phosphoribosyl)-5-formamido-4-imidazolecarboxamide (R04560, EC 2.1.2.3). Catalysed by phosphoribosylaminoimidazolecarboxamide formyltransferase / IMP cyclohydrolase: purH (ASL14_07860).
  L-Homocysteine => L-Methionine. S-Methyl-L-methionine + L-Homocysteine <=> 2 L-Methionine (R11063, EC 2.1.1.10). Catalysed by homocysteine S-methyltransferase: mmuM (ASL14_12705).
  Folate => Tetrahydrofolate. Tetrahydrofolate + 2 NAD+ <=> Folate + 2 NADH + 2 H+ (R00937, EC 1.5.1.3). Catalysed by dihydrofolate reductase: ASL14_25910.
  Folate => Tetrahydrofolate. Tetrahydrofolate + 2 NADP+ <=> Folate + 2 NADPH + 2 H+ (R00940, EC 1.5.1.3). Catalysed by dihydrofolate reductase: ASL14_25910.
  Folate <=> Dihydrofolate. Dihydrofolate + NAD+ <=> Folate + NADH + H+ (R02235, EC 1.5.1.3). Catalysed by dihydrofolate reductase: ASL14_25910.
  Folate <=> Dihydrofolate. Dihydrofolate + NADP+ <=> Folate + NADPH + H+ (R02236, EC 1.5.1.3). Catalysed by dihydrofolate reductase: ASL14_25910.

## Other genes on the map
  ASL14_19505: glycine dehydrogenase [K00283; EC 1.4.4.2]
  ASL14_02910: dihydrolipoamide dehydrogenase [K00382; EC 1.8.1.4]
  ASL14_22925: dihydrolipoamide dehydrogenase [K00382; EC 1.8.1.4]
  ASL14_25920: dihydrolipoamide dehydrogenase [K00382; EC 1.8.1.4]
  ASL14_19520: glycine cleavage system protein H [K02437]

## Modules complete in this genome
  Tetrahydrofolate biosynthesis, GTP => THF (M00126)
  C1-unit interconversion, prokaryotes (M00140)
